ecoli_k12_genome (kshitijtandon/fisabio-gapseq-workshop): TYR-DEG-4HPAC
Organism: an organism or community that the file does not name
19 reactions and 10 genes.

1. Tryptamine:oxygen oxidoreductase(deaminating)(flavin-containing), EC 1.4.3.21, 1.4.3.4, 1.4.3.9
   H2O + O2 + Tryptamine => H2O2 + NH3 + Indoleacetaldehyde  (cytosol)
   Genes: NP_415904.3 or NP_416540.1
   KEGG R02173; MetaNetX MNXR104952

2. Tyramine:oxygen oxidoreductase(deaminating)(flavin-containing), EC 1.4.3.21, 1.4.3.4, 1.4.3.9
   H2O + O2 + Tyramine => H2O2 + NH3 + 4-Hydroxyphenylacetaldehyde  (cytosol)
   Genes: NP_415904.3 or NP_416540.1
   KEGG R02382; MetaNetX MNXR104996

3. 4-Hydroxyphenylacetaldehyde:NAD+ oxidoreductase, EC 1.2.1.5
   H2O + NAD + 4-Hydroxyphenylacetaldehyde <=> 2 H+ + NADH + 4-Hydroxyphenylacetate  (cytosol)
   Genes: NP_414846.1 or NP_415816.1 or NP_415903.4 or NP_415933.1 or NP_415961.1 or NP_416042.2 or NP_417147.1 or NP_418045.4
   MetaNetX MNXR95004

4. Aminoacetone:oxygen oxidoreductase(deaminating)(flavin-containing), EC 1.4.3.21, 1.4.3.4, 1.4.3.9
   H2O + O2 + Aminoacetone => H2O2 + NH3 + 2-Oxopropanal  (cytosol)
   Genes: NP_415904.3 or NP_416540.1
   KEGG R02529; MetaNetX MNXR95149

5. 4-[(1R)-2-Amino-1-hydroxyethyl]-1,2-benzenediol:oxygen oxidoreductase(deaminating)(flavin-containing), EC 1.4.3.21, 1.4.3.4, 1.4.3.9
   H2O + O2 + Arterenol => H2O2 + NH3 + 3,4-Dihydroxymandelaldehyde  (cytosol)
   Genes: NP_415904.3 or NP_416540.1
   KEGG R02532; MetaNetX MNXR94988

6. Phenethylamine:oxygen oxidoreductase (deaminating), EC 1.4.3.21, 1.4.3.4, 1.4.3.9
   H2O + O2 + Phenethylamine => H2O2 + NH3 + alpha-Tolualdehyde  (cytosol)
   Genes: NP_415904.3 or NP_416540.1
   KEGG R02613; MetaNetX MNXR102461

7. 5-Hydroxytryptamine:oxygen oxidoreductase(deaminating)(flavin-containing), EC 1.4.3.21, 1.4.3.4, 1.4.3.9
   H2O + O2 + Serotonin => H2O2 + NH3 + 5-Hydroxyindoleacetaldehyde  (cytosol)
   Genes: NP_415904.3 or NP_416540.1
   KEGG R02908; MetaNetX MNXR95082

8. 4-[(1R)-1-Hydroxy-2-(methylamino)ethyl]-1,2-benzenediol:oxygen oxidoreductase(deaminating)(flavin-containing), EC 1.4.3.21, 1.4.3.4, 1.4.3.9
   H2O + O2 + L-Adrenaline => H2O2 + 3,4-Dihydroxymandelaldehyde + Methanamine  (cytosol)
   Genes: NP_415904.3 or NP_416540.1
   KEGG R02919; MetaNetX MNXR107825

9. N-Acetylputrescine:oxygen oxidoreductase(deaminating)(flavin-containing), EC 1.4.3.21, 1.4.3.4, 1.4.3.9
   H2O + O2 + N-Acetylputrescine => H2O2 + NH3 + N4-Acetylaminobutanal  (cytosol)
   Genes: NP_415904.3 or NP_416540.1
   KEGG R04025; MetaNetX MNXR95900

10. 4-(2-Aminoethyl)-1,2-benzenediol:oxygen oxidoreductase(deaminating)(flavin-containing), EC 1.4.3.21, 1.4.3.4, 1.4.3.9
   H2O + O2 + Dopamine => H2O2 + NH3 + Protocatechuatealdehyde  (cytosol)
   Genes: NP_415904.3 or NP_416540.1
   KEGG R04300; MetaNetX MNXR94989

11. N-Methylhistamine:oxygen oxidoreductase (deaminating) (copper-containing), EC 1.4.3.21, 1.4.3.4, 1.4.3.9
   H2O + O2 + 3-Methylhistamine => H2O2 + NH3 + Methylimidazoleacetaldehyde  (cytosol)
   Genes: NP_415904.3 or NP_416540.1
   KEGG R04674; MetaNetX MNXR109037

12. 3-Methoxytyramine:oxygen oxidoreductase (deaminating) (copper-containing), EC 1.4.3.21, 1.4.3.4, 1.4.3.9
   H2O + O2 + 3-Methoxytyramine => H2O2 + NH3 + 3-Methoxy-4-hydroxyphenylacetaldehyde  (cytosol)
   Genes: NP_415904.3 or NP_416540.1
   KEGG R04890; MetaNetX MNXR94931

13. L-Normetanephrine:oxygen oxidoreductase (deaminating) (copper-containing), EC 1.4.3.21, 1.4.3.4, 1.4.3.9
   H2O + O2 + L-Normetanephrine => H2O2 + NH3 + 3-Methoxy-4-hydroxyphenylglycolaldehyde  (cytosol)
   Genes: NP_415904.3 or NP_416540.1
   KEGG R04893; MetaNetX MNXR109198

14. L-Metanephrine:oxygen oxidoreductase (deaminating) (flavin-containing), EC 1.4.3.21, 1.4.3.4, 1.4.3.9
   H2O + O2 + L-Metanephrine => H2O2 + Methanamine + 3-Methoxy-4-hydroxyphenylglycolaldehyde  (cytosol)
   Genes: NP_415904.3 or NP_416540.1
   KEGG R04894; MetaNetX MNXR109199

15. 3-Hydroxykynurenamine:oxygen oxidoreductase(deaminating)(flavin-containing), EC 1.4.3.21, 1.4.3.4, 1.4.3.9
   O2 + 3-Hydroxykynurenamine => H2O2 + NH3 + Quinoline-4,8-diol  (cytosol)
   Genes: NP_415904.3 or NP_416540.1
   KEGG R04907; MetaNetX MNXR94907

16. 5-Hydroxykynurenamine:oxygen oxidoreductase(deaminating)(flavin-containing), EC 1.4.3.21, 1.4.3.4, 1.4.3.9
   O2 + 5-Hydroxykynurenamine => H2O2 + NH3 + Quinoline-4,6-diol  (cytosol)
   Genes: NP_415904.3 or NP_416540.1

17. didemethylcitalopram:oxygen oxidoreductase(deaminating)(flavin-containing), EC 1.4.3.21, 1.4.3.4, 1.4.3.9
   H2O + O2 + Didemethylcitalopram => H2O2 + NH3 + Citalopram aldehyde  (cytosol)
   Genes: NP_415904.3 or NP_416540.1
   KEGG R08348; MetaNetX MNXR97217

18. Citalopram:oxygen oxidoreductase(deaminating)(flavin-containing), EC 1.4.3.21, 1.4.3.4, 1.4.3.9
   H2O + O2 + Citalopram => H2O2 + Citalopram aldehyde + (CH3)2NH  (cytosol)
   Genes: NP_415904.3 or NP_416540.1
   KEGG R08346; MetaNetX MNXR111897

19. Demethylcitalopram:oxygen oxidoreductase(deaminating)(flavin-containing), EC 1.4.3.21, 1.4.3.4, 1.4.3.9
   H2O + O2 + Demethylcitalopram => H2O2 + Methanamine + Citalopram aldehyde  (cytosol)
   Genes: NP_415904.3 or NP_416540.1
   KEGG R08347; MetaNetX MNXR111898

Genes: NP_415904.3, NP_416540.1, NP_414846.1, NP_415816.1, NP_415903.4, NP_415933.1, NP_415961.1, NP_416042.2, NP_417147.1, NP_418045.4